AGORA2 Escherichia coli 90 0039: Aminobenzoate degradation
Organism: Escherichia coli 90 0039
4 reactions and 7 genes.

1. 4 hydroxybenzoate carboxy lyase phenol forming (4HBZCL)
   4-hydroxybenzoate + H+ <-> CO2 + Phenol  (cytosol)
   Genes: BC82_RS02155
   MetaNetX MNXR7063

2. 4-Nitrophenyl phosphate phosphohydrolase (4NTPPH2), EC 3.1.3.1, 3.1.3.2, 3.1.3.41
   4-nitrophenyl phosphate(2-) + H2O -> H+ + phosphate + 4-Hydroxynitrobenzene, p-Nitrophenol  (cytosol)
   Genes: (BC82_RS23170 or WP_001301493.1) or (WP_000985542.1 or WP_000114286.1)
   MetaNetX MNXR6332

3. ATP:anthranilate N-adenylyltransferase (AAT)
   anthranilate + ATP <-> N-Adenylylanthranilate + Diphosphate  (cytosol)
   Genes: BC82_RS24805

4. Acylamide aminohydrolase (BZAMAH), EC 3.5.1.4
   Benzamide + H2O -> benzoate + Ammonium  (cytosol)
   Genes: BC82_RS24435
   MetaNetX MNXR93869